Path2Models BMID000000140413: genome-scale metabolic model of Pirellula staleyi (strain ATCC 27377 / DSM 6068 / ICPB 4128)
Generated automatically from KEGG and MetaCyc with the SuBliMinaL Toolbox for the Path2Models project (PMID 24180668). The file also holds 1008 placeholder transport steps without genes, one for each metabolite, which are not listed.

The model has 931 reactions, 1958 metabolites and 523 genes. Metabolites by compartment: intracellular 963, extracellular 962, biomass 33.
The model assigns no subsystems; reactions are grouped by the KEGG pathway of their KEGG reaction, so a group may be only a fragment of its pathway. Arrows are two-way because the pipeline did not curate directions.

Subsystems (reactions, genes):
- Purine metabolism: 75, 47
- Pyrimidine metabolism: 45, 39
- Fatty acid biosynthesis: 44, 25
- Glycolysis / Gluconeogenesis: 39, 36
- Arginine and proline metabolism: 38, 26
- Pyruvate metabolism: 37, 34
- Cysteine and methionine metabolism: 30, 18
- Glycine, serine and threonine metabolism: 29, 29
- Amino sugar and nucleotide sugar metabolism: 29, 31
- Methane metabolism: 27, 38
- Carbon fixation pathways in prokaryotes: 27, 35
- Fatty acid degradation: 27, 8
- Alanine, aspartate and glutamate metabolism: 27, 26
- Phenylalanine, tyrosine and tryptophan biosynthesis: 27, 22
- Citrate cycle (TCA cycle): 26, 21
- One carbon pool by folate: 25, 13
- Valine, leucine and isoleucine biosynthesis: 24, 11
- Aminoacyl-tRNA biosynthesis: 24, 28
- Folate biosynthesis: 24, 17
- Glyoxylate and dicarboxylate metabolism: 22, 21
- Pentose phosphate pathway: 21, 21
- Reactions with no subsystem: 20, 28
- Valine, leucine and isoleucine degradation: 19, 12
- Fatty acid elongation: 19, 5
- Porphyrin and chlorophyll metabolism: 19, 18
- Carbon fixation in photosynthetic organisms: 18, 21
- Terpenoid backbone biosynthesis: 17, 12
- Nitrogen metabolism: 15, 14
- Pantothenate and CoA biosynthesis: 15, 12
- Glycerophospholipid metabolism: 15, 15
- Nicotinate and nicotinamide metabolism: 15, 10
- Biotin metabolism: 15, 19
- Phenylalanine metabolism: 14, 11
- Lipopolysaccharide biosynthesis: 14, 13
- Fructose and mannose metabolism: 13, 14
- Propanoate metabolism: 13, 14
- Starch and sucrose metabolism: 12, 16
- Biosynthesis of unsaturated fatty acids: 12, 19
- Butanoate metabolism: 12, 11
- Aminobenzoate degradation: 12, 9
- Ubiquinone and other terpenoid-quinone biosynthesis: 12, 11
- Sulfur metabolism: 12, 9
- Lysine biosynthesis: 12, 12
- Pentose and glucuronate interconversions: 10, 11
- Glutathione metabolism: 10, 8
- Histidine metabolism: 10, 12
- Selenocompound metabolism: 10, 10
- Chloroalkane and chloroalkene degradation: 10, 5
- Galactose metabolism: 9, 11
- Tryptophan metabolism: 9, 7
- Riboflavin metabolism: 9, 5
- Thiamine metabolism: 8, 10
- Benzoate degradation: 7, 6
- Tyrosine metabolism: 7, 7
- Cyanoamino acid metabolism: 7, 5
- beta-Alanine metabolism: 7, 6
- Inositol phosphate metabolism: 6, 4
- Ascorbate and aldarate metabolism: 6, 7
- Glycerolipid metabolism: 6, 7
- Lipoic acid metabolism: 6, 4
- Lysine degradation: 5, 5
- C5-Branched dibasic acid metabolism: 5, 7
- Peptidoglycan biosynthesis: 5, 4
- Chlorocyclohexane and chlorobenzene degradation: 5, 2
- Polycyclic aromatic hydrocarbon degradation: 5, 3
- Dioxin degradation: 5, 2
- Streptomycin biosynthesis: 5, 7
- Limonene and pinene degradation: 5, 4
- Taurine and hypotaurine metabolism: 4, 9
- Geraniol degradation: 4, 2
- Bisphenol degradation: 4, 1
- Vitamin B6 metabolism: 4, 5
- Caprolactam degradation: 4, 4
- D-Glutamine and D-glutamate metabolism: 3, 7
- Glucosinolate biosynthesis: 3, 1
- Phosphonate and phosphinate metabolism: 3, 3
- Arachidonic acid metabolism: 3, 2
- alpha-Linolenic acid metabolism: 3, 1
- Carotenoid biosynthesis: 3, 1
- Phenylpropanoid biosynthesis: 3, 1
- Isoquinoline alkaloid biosynthesis: 2, 3
- Tropane, piperidine and pyridine alkaloid biosynthesis: 2, 3
- Xylene degradation: 2, 2
- Polyketide sugar unit biosynthesis: 2, 2
- Sphingolipid metabolism: 2, 4
- Naphthalene degradation: 2, 1
- Ethylbenzene degradation: 2, 2
- Sesquiterpenoid and triterpenoid biosynthesis: 2, 3
- Primary bile acid biosynthesis: 2, 1
- Synthesis and degradation of ketone bodies: 1, 1
- Novobiocin biosynthesis: 1, 3
- Benzoxazinoid biosynthesis: 1, 1
- Butirosin and neomycin biosynthesis: 1, 3
- Biosynthesis of vancomycin group antibiotics: 1, 1
- D-Alanine metabolism: 1, 1
- Tetracycline biosynthesis: 1, 4
- Aflatoxin biosynthesis: 1, 4
- Toluene degradation: 1, 1
- Zeatin biosynthesis: 1, 1
- N-Glycan biosynthesis: 1, 1
- Penicillin and cephalosporin biosynthesis: 1, 1
- Stilbenoid, diarylheptanoid and gingerol biosynthesis: 1, 1
- Biosynthesis of ansamycins: 1, 1
- Styrene degradation: 1, 1
- Nitrotoluene degradation: 1, 2

Biomass reaction BIOMASS_REACTION: glycine + L-tyrosine zwitterion + L-aspartate(1-) + L-lysinium(1+) + L-threonine zwitterion + L-isoleucine zwitterion + L-leucine zwitterion + L-valine zwitterion + L-argininium(1+) + L-asparagine zwitterion + glutamate(1-) + L-glutamine zwitterion + L-proline + L-histidine zwitterion + L-alanine zwitterion + L-serine + L-cysteine zwitterion + L-methionine zwitterion + L-phenylalanine + L-tryptophan zwitterion + AMP + GMP(3-) + CMP + UMP(2-) + dAMP + dGMP(2-) + dCMP(2-) + dTMP + glycogen + ATP => ADP + phosphate + biomass